# Cardiolipin Biosynthesis CL(13:0/i-13:0/i-14:0/i-16:0) (PW273452)

Organism: Mus musculus
Category: Metabolic
Propagated by homology from PW198952

## Description
Cardiolipin (CL) is an important component of the inner mitochondrial membrane where it constitutes about 20% of the total lipid composition. It is essential for the optimal function of numerous enzymes that are involved in mitochondrial energy metabolism (Wikipedia). Cardiolipin biosynthesis occurs mainly in the mitochondria, but there also exists an alternative synthesis route for CDP-diacylglycerol that takes place in the endoplasmic reticulum. This second route may supplement this pathway. All membrane-localized enzymes are coloured dark green in the image. First, dihydroxyacetone phosphate (or glycerone phosphate) from glycolysis is used by the cytosolic enzyme glycerol-3-phosphate dehydrogenase [NAD(+)] to synthesize sn-glycerol 3-phosphate. Second, the mitochondrial outer membrane enzyme glycerol-3-phosphate acyltransferase esterifies an acyl-group to the sn-1 position of sn-glycerol 3-phosphate to form 1-acyl-sn-glycerol 3-phosphate (lysophosphatidic acid or LPA). Third, the enzyme 1-acyl-sn-glycerol-3-phosphate acyltransferase converts LPA into phosphatidic acid (PA or 1,2-diacyl-sn-glycerol 3-phosphate) by esterifying an acyl-group to the sn-2 position of the glycerol backbone. PA is then transferred to the inner mitochondrial membrane to continue cardiolipin synthesis. Fourth, magnesium-dependent phosphatidate cytidylyltransferase catalyzes the conversion of PA into CDP-diacylglycerol. Fifth, CDP-diacylglycerol--glycerol-3-phosphate 3-phosphatidyltransferase synthesizes phosphatidylglycerophosphate (PGP). Sixth, phosphatidylglycerophosphatase and protein-tyrosine phosphatase dephosphorylates PGP to form phosphatidylglycerol (PG). Last, cardiolipin synthase catalyzes the synthesis of cardiolipin by transferring a phosphatidyl group from a second CDP-diacylglycerol to PG. It requires a divalent metal cation cofactor.

## Reactions among these elements
1. Dihydroxyacetone phosphate + NADH => Glycerol 3-phosphate + NAD; catalyst: Glycerol-3-phosphate dehydrogenase [NAD(+)], cytoplasmic (Gpd1)

## Proteins
Glycerol-3-phosphate dehydrogenase [NAD(+)], cytoplasmic (Gpd1, P13707); Glycerol-3-phosphate dehydrogenase [NAD(+)], cytoplasmic (Gpd1, Q5DTS5); 1-Acyl-sn-glycerol-3-phosphate acyltransferase epsilon (Agpat5, Q9D1E8); 1-acyl-sn-glycerol-3-phosphate acyltransferase epsilon (Agpat5, Q8CGN6); Phosphatidate cytidylyltransferase 2 (Cds2, Q99L43); Phosphatidate cytidylyltransferase 2 (Cds2, Q6NSU1); CDP-diacylglycerol--glycerol-3-phosphate 3-phosphatidyltransferase, mitochondrial (Pgs1, Q8BHF7); CDP-diacylglycerol--glycerol-3-phosphate 3-phosphatidyltransferase, mitochondrial (Pgs1, Q8R4R7); Phosphatidylglycerophosphatase and protein-tyrosine phosphatase 1 (Ptpmt1, Q66GT5); Phosphatidylglycerophosphatase and protein-tyrosine phosphatase 1 (Ptpmt1, Q9D622); Glycerol-3-phosphate acyltransferase; Cardiolipin synthase

## Genes in the diagram
Gpam, Crls1

## Metabolites
CDP-DG(i-14:0/i-16:0); Coenzyme A; Cytidine monophosphate; Cytidine triphosphate; Dihydroxyacetone phosphate; Glycerol 3-phosphate; Hydrogen Ion; Isotridecanoyl-CoA; NAD; NADH; PG(16:0/16:0); Phosphate; Pyrophosphate; Tridecanoyl-CoA; Water